Phenylalanine, tyrosine and tryptophan biosynthesis in Melissococcus plutonius (strain DAT561)
Subsystem of Path2Models BMID000000141279, a genome-scale metabolic model of Melissococcus plutonius (strain DAT561). It holds 9 reactions and 7 genes.
The model assigns no subsystems; reactions are grouped by the KEGG pathway of their KEGG reaction, so a group may be only a fragment of its pathway. Arrows are two-way because the pipeline did not curate directions.

reaction | equation | compartment | EC | gene rule | PMID
Phosphoenolpyruvate:D-erythrose-4-phosphate C-(1-carboxyvinyl)transferase (phosphate hydrolysing, 2-carboxy-2-oxoethyl-forming) | H2O + D-erythrose 4-phosphate(2-) + phosphoenolpyruvate <=> 7-phospho-2-dehydro-3-deoxy-D-arabino-heptonate + phosphate | intracellular | 2.5.1.54, 4.1.2.15 | MPD5_0876 | -
2-Dehydro-3-deoxy-D-arabino-heptonate 7-phosphate phosphate-lyase (cyclyzing) | (-)-3-dehydroquinate + phosphate <=> 7-phospho-2-dehydro-3-deoxy-D-arabino-heptonate | intracellular | 4.2.3.4, 4.6.1.3 | MPD5_0875 | -
5-O-(1-Carboxyvinyl)-3-phosphoshikimate phosphate-lyase (chorismate-forming) | chorismate(2-) + phosphate <=> 5-O-(1-carboxylatovinyl)-3-phosphonatoshikimate | intracellular | 4.2.3.5 | MPD5_0874 | -
Phosphoenolpyruvate:3-phosphoshikimate 5-O-(1-carboxyvinyl)-transferase | 3-phosphoshikimate + phosphoenolpyruvate <=> 5-O-(1-carboxylatovinyl)-3-phosphonatoshikimate + phosphate | intracellular | 2.5.1.19 | MPD5_0873 | -
ATP:shikimate 3-phosphotransferase | H(+) + 3-phosphoshikimate + ADP <=> ATP + shikimate | intracellular | 2.7.1.71 | MPD5_0872 | -
Shikimate:NADP+ 3-oxidoreductase | H(+) + NADPH + 3-Dehydroshikimate <=> NADP(+) + shikimate | intracellular | 1.1.1.25, 1.1.1.282 | MPD5_0877 | -
Shikimate:pyrroloquinoline-quinone 3-oxidoreductase | 3-Dehydroshikimate + pyrroloquinoline quinol(3-) <=> pyrroloquinoline quinone + shikimate | intracellular | 1.1.5.8, 1.1.99.25 | MPD5_0877 | -
shikimate:NAD+ 3-oxidoreductase | H(+) + NADH(2-) + 3-Dehydroshikimate <=> shikimate + NAD(+) | intracellular | 1.1.1.-, 1.1.1.25, 1.1.1.282 | MPD5_0877 | -
3-Dehydroquinate hydro-lyase | H2O + 3-Dehydroshikimate <=> (-)-3-dehydroquinate | intracellular | 4.2.1.10 | MPD5_1626 | -

Genes: MPD5_0876, MPD5_0874, MPD5_0873, MPD5_0872, MPD5_0877, MPD5_1626, MPD5_0875